modelPP_BGL (edkerk/pcSecYeastSpecies): Reactions with no subsystem (part 30 of 122)
Organism: Komagataella phaffii GS115
18080 reactions and 849 genes.

- 2085 H2O + 2085 ATP + PAS_chr2-1_0807_subunit → 2085 H+ + 2085 Phosphate + 55 L-Glutamine + 108 L-Glutamate + 2085 ADP + 38 L-Methionine + 148 L-Serine + 80 L-Alanine + 90 L-Aspartate + 86 Glycine + 76 L-Asparagine + 74 L-Arginine + 18 L-Tryptophan + 64 L-Phenylalanine + 117 L-Lysine + 62 L-Tyrosine + 113 L-Threonine + 19 L-Cysteine + 163 L-Leucine + 22 L-Histidine + 101 L-Valine + 60 L-Proline + 111 L-Isoleucine in the cytoplasm. r_PAS_chr2-1_0807_subunit_degradation, no gene assigned.
- 2 GDP-D-mannose + PAS_chr2-1_0807_M8 → 2 GDP + PAS_chr2-1_0807_M8_GNG_G1 in the Golgi. PAS chr2-1 0807 M8 GLNG Golgi N linked glycosylation I sec Och1p complex, no gene assigned.
- 3.6 GDP-D-mannose + PAS_chr2-1_0807_M8_GNG_G1 → 3.6 GDP + PAS_chr2-1_0807_M8_GNG_G2 in the Golgi. PAS chr2-1 0807 M8 GLNG Golgi N linked glycosylation II sec MPOLI complex, no gene assigned.
- 12 GDP-D-mannose + PAS_chr2-1_0807_M8_GNG_G2 → 12 GDP + PAS_chr2-1_0807_M8_GNG_G3 in the Golgi. PAS chr2-1 0807 M8 GLNG Golgi N linked glycosylation III sec MPoLII complex, no gene assigned.
- 0.4 GDP-D-mannose + PAS_chr2-1_0807_M8_GNG_G3 → 0.4 GDP + PAS_chr2-1_0807_M8_GNG_G4 in the Golgi. PAS chr2-1 0807 M8 GLNG Golgi N linked glycosylation II sec Mnn2pA complex, no gene assigned.
- PAS_chr2-1_0807_M8_GNG_G4 → PAS_chr2-1_0807_M8_GNG_G4_mature in the Golgi. PAS_chr2-1_0807_M8_GNG_G4 Mature, no gene assigned.
- 0.4 GDP-D-mannose + PAS_chr2-1_0807_M8_GNG_G3 → 0.4 GDP + PAS_chr2-1_0807_M8_GNG_G4 in the Golgi. PAS chr2-1 0807 M8 GLNG Golgi N linked glycosylation II sec Mnn2pB complex, no gene assigned.
- 0.4 GDP-D-mannose + PAS_chr2-1_0807_M8_GNG_G3 → 0.4 GDP + PAS_chr2-1_0807_M8_GNG_G4 in the Golgi. PAS chr2-1 0807 M8 GLNG Golgi N linked glycosylation II sec Mnn2pC complex, no gene assigned.
- PAS_chr2-1_0813_peptide → PAS_chr2-1_0813_folding in the vacuolar membrane. PAS_chr2-1_0813 folding into vm, no gene assigned.
- PAS_chr2-1_0813_folding → PAS_chr2-1_0813_misfolding in the vacuolar membrane. PAS_chr2-1_0813 Misfolding, no gene assigned.
- PAS_chr2-1_0813_misfolding → PAS_chr2-1_0813_subunit in the vacuolar membrane. PAS_chr2-1_0813 Misfolding, no gene assigned.
- 5.35 ATP + 5.35 H2O + PAS_chr2-1_0850 → 5.35 ADP + 5.35 Phosphate + 5.35 H+ + PAS_chr2-1_0850_Kar2ATPcplx in the endoplasmic reticulum. PAS_chr2-1_0850_DSB_PDI_BIP_NEFS_complex Formation of folding complex with Kar2ATP and disulfide bond formation, no gene assigned.
- PAS_chr2-1_0850_DSB_misf_G6 → PAS_chr2-1_0850_misfolding in the cytoplasm. PAS chr2-1 0850 DSB ERAD sec Dsk2p Rad23p Uba1p complex, no gene assigned.
- PAS_chr2-1_0850_misfolding → PAS_chr2-1_0850_subunit in the cytoplasm. PAS_chr2-1_0850_degradation_misfolding_c, no gene assigned.
- 278 H2O + 278 ATP + PAS_chr2-1_0850_subunit → 278 H+ + 278 Phosphate + 4 L-Glutamine + 10 L-Glutamate + 278 ADP + 6 L-Methionine + 19 L-Serine + 18 L-Alanine + 16 L-Aspartate + 17 Glycine + 8 L-Asparagine + 12 L-Arginine + 3 L-Tryptophan + 9 L-Phenylalanine + 13 L-Lysine + 5 L-Tyrosine + 10 L-Threonine + 4 L-Cysteine + 19 L-Leucine + 5 L-Histidine + 14 L-Valine + 11 L-Proline + 12 L-Isoleucine in the cytoplasm. r_PAS_chr2-1_0850_subunit_degradation, no gene assigned.
- PAS_chr2-1_0850_DSB → PAS_chr2-1_0850_DSB_mature in the Golgi. PAS_chr2-1_0850_DSB Mature, no gene assigned.
- PAS_chr2-1_0853_peptide → PAS_chr2-1_0853_folding in the mitochondrion. PAS_chr2-1_0853 folding into m, no gene assigned.
- PAS_chr2-1_0853_folding → PAS_chr2-1_0853_misfolding in the mitochondrion. PAS_chr2-1_0853 Misfolding, no gene assigned.
- PAS_chr2-1_0853_misfolding → PAS_chr2-1_0853_subunit in the mitochondrion. PAS_chr2-1_0853 Misfolding, no gene assigned.
- PAS_chr2-1_0856_peptide → PAS_chr2-1_0856_folding in the mitochondrion. PAS_chr2-1_0856 folding into m, no gene assigned.
- PAS_chr2-1_0856_folding → PAS_chr2-1_0856_misfolding in the mitochondrion. PAS_chr2-1_0856 Misfolding, no gene assigned.
- PAS_chr2-1_0856_misfolding → PAS_chr2-1_0856_subunit in the mitochondrion. PAS_chr2-1_0856 Misfolding, no gene assigned.
- PAS_chr2-1_0862_peptide → PAS_chr2-1_0862_folding in the mitochondrion. PAS_chr2-1_0862 folding into m, no gene assigned.
- PAS_chr2-1_0862_folding → PAS_chr2-1_0862_misfolding in the mitochondrion. PAS_chr2-1_0862 Misfolding, no gene assigned.
- PAS_chr2-1_0862_misfolding → PAS_chr2-1_0862_subunit in the mitochondrion. PAS_chr2-1_0862 Misfolding, no gene assigned.
- PAS_chr2-1_0864_peptide → PAS_chr2-1_0864_folding in the mitochondrion. PAS_chr2-1_0864 folding into m, no gene assigned.
- PAS_chr2-1_0864_folding → PAS_chr2-1_0864_misfolding in the mitochondrion. PAS_chr2-1_0864 Misfolding, no gene assigned.
- PAS_chr2-1_0864_misfolding → PAS_chr2-1_0864_subunit in the mitochondrion. PAS_chr2-1_0864 Misfolding, no gene assigned.
- PAS_chr2-1_0868_peptide → PAS_chr2-1_0868_folding in the nucleus. PAS_chr2-1_0868 folding into n, no gene assigned.
- PAS_chr2-1_0868_folding → PAS_chr2-1_0868_misfolding in the nucleus. PAS_chr2-1_0868 Misfolding, no gene assigned.
- PAS_chr2-1_0868_misfolding → PAS_chr2-1_0868_subunit in the nucleus. PAS_chr2-1_0868 Misfolding, no gene assigned.
- PAS_chr2-1_0878_misfolding → PAS_chr2-1_0878_subunit in the cytoplasm. PAS_chr2-1_0878_degradation_misfolding_c, no gene assigned.
- 820 H2O + 820 ATP + PAS_chr2-1_0878_subunit → 820 H+ + 820 Phosphate + 18 L-Glutamine + 34 L-Glutamate + 820 ADP + 17 L-Methionine + 53 L-Serine + 42 L-Alanine + 46 L-Aspartate + 47 Glycine + 34 L-Asparagine + 23 L-Arginine + 13 L-Tryptophan + 31 L-Phenylalanine + 44 L-Lysine + 22 L-Tyrosine + 28 L-Threonine + 5 L-Cysteine + 58 L-Leucine + 13 L-Histidine + 39 L-Valine + 26 L-Proline + 39 L-Isoleucine in the cytoplasm. r_PAS_chr2-1_0878_subunit_degradation, no gene assigned.
- 2 GDP-D-mannose + PAS_chr2-1_0878_M8 → 2 GDP + PAS_chr2-1_0878_M8_GNG_G1 in the Golgi. PAS chr2-1 0878 M8 GLNG Golgi N linked glycosylation I sec Och1p complex, no gene assigned.
- 3.6 GDP-D-mannose + PAS_chr2-1_0878_M8_GNG_G1 → 3.6 GDP + PAS_chr2-1_0878_M8_GNG_G2 in the Golgi. PAS chr2-1 0878 M8 GLNG Golgi N linked glycosylation II sec MPOLI complex, no gene assigned.
- 12 GDP-D-mannose + PAS_chr2-1_0878_M8_GNG_G2 → 12 GDP + PAS_chr2-1_0878_M8_GNG_G3 in the Golgi. PAS chr2-1 0878 M8 GLNG Golgi N linked glycosylation III sec MPoLII complex, no gene assigned.
- 0.4 GDP-D-mannose + PAS_chr2-1_0878_M8_GNG_G3 → 0.4 GDP + PAS_chr2-1_0878_M8_GNG_G4 in the Golgi. PAS chr2-1 0878 M8 GLNG Golgi N linked glycosylation II sec Mnn2pA complex, no gene assigned.
- PAS_chr2-1_0878_M8_GNG_G4 → PAS_chr2-1_0878_M8_GNG_G4_mature in the Golgi. PAS_chr2-1_0878_M8_GNG_G4 Mature, no gene assigned.
- 0.4 GDP-D-mannose + PAS_chr2-1_0878_M8_GNG_G3 → 0.4 GDP + PAS_chr2-1_0878_M8_GNG_G4 in the Golgi. PAS chr2-1 0878 M8 GLNG Golgi N linked glycosylation II sec Mnn2pB complex, no gene assigned.
- 0.4 GDP-D-mannose + PAS_chr2-1_0878_M8_GNG_G3 → 0.4 GDP + PAS_chr2-1_0878_M8_GNG_G4 in the Golgi. PAS chr2-1 0878 M8 GLNG Golgi N linked glycosylation II sec Mnn2pC complex, no gene assigned.
- 13 ATP + 13 H2O + PAS_chr2-2_0009 → 13 ADP + 13 Phosphate + 13 H+ + PAS_chr2-2_0009_misf in the endoplasmic reticulum. PAS chr2-2 0009 ERAD misfold sec Kar2p complex, no gene assigned.
- PAS_chr2-2_0009_misf → PAS_chr2-2_0009_misf_G1 in the endoplasmic reticulum. PAS_chr2-2_0009_ERAD2B, no gene assigned.
- PAS_chr2-2_0009_misf_G1 → PAS_chr2-2_0009_misf_G2 in the endoplasmic reticulum. PAS_chr2-2_0009_ER no real function3, no gene assigned.
- PAS_chr2-2_0009_misf_G2 → PAS_chr2-2_0009_misf_G3 in the endoplasmic reticulum. PAS_chr2-2_0009_ER no real function4, no gene assigned.
- PAS_chr2-2_0009_misf_G3 → PAS_chr2-2_0009_misf_G4 in the endoplasmic reticulum. PAS chr2-2 0009 GPImisfoldII, no gene assigned.
- PAS_chr2-2_0009_misf_G4 → PAS_chr2-2_0009_misf_G5 in the endoplasmic reticulum. PAS_chr2-2_0009_Survaliancecplx formation of misfoled protein_Yos9p_Hrd3p_Hrd1p_Usa1p_Der1p, no gene assigned.
- PAS_chr2-2_0009_misf → PAS_chr2-2_0009_misf2 in the endoplasmic reticulum. PAS_chr2-2_0009_cycle_accumulation, no gene assigned.
- 130 ATP + 130 H2O + PAS_chr2-2_0009_misf2 → 130 ADP + 130 Phosphate + 130 H+ + PAS_chr2-2_0009_misfolding_acc in the endoplasmic reticulum. PAS chr2-2 0009 cycle accumulation sec acc kar2p complex, no gene assigned.
- PAS_chr2-2_0009_misf_G6 → PAS_chr2-2_0009_misfolding in the cytoplasm. PAS chr2-2 0009 ERAD sec Dsk2p Rad23p Uba1p complex, no gene assigned.
- PAS_chr2-2_0009_misfolding → PAS_chr2-2_0009_subunit in the cytoplasm. PAS_chr2-2_0009_degradation_misfolding_c, no gene assigned.
- 677 H2O + 677 ATP + PAS_chr2-2_0009_subunit → 677 H+ + 677 Phosphate + 21 L-Glutamine + 35 L-Glutamate + 677 ADP + 19 L-Methionine + 30 L-Serine + 32 L-Alanine + 29 L-Aspartate + 33 Glycine + 20 L-Asparagine + 21 L-Arginine + 22 L-Tryptophan + 24 L-Phenylalanine + 20 L-Lysine + 16 L-Tyrosine + 33 L-Threonine + 6 L-Cysteine + 44 L-Leucine + 8 L-Histidine + 45 L-Valine + 18 L-Proline + 46 L-Isoleucine in the cytoplasm. r_PAS_chr2-2_0009_subunit_degradation, no gene assigned.
- H2O + GTP + PAS_chr2-2_0009 → Phosphate + H+ + GDP + PAS_chr2-2_0009_COP_coated in the endoplasmic reticulum. PAS_chr2-2_0009_COPII_TransM_ERGL1B_sec_Sec12p_Sar1p_Sec23p_Sec24p_Bet1p_Bos1p_complex Pre budding complex forming for soluble proteins, no gene assigned.
- H2O + GTP + PAS_chr2-2_0009 → Phosphate + H+ + GDP + PAS_chr2-2_0009_COP_coated in the endoplasmic reticulum. PAS_chr2-2_0009_COPII_TransM_ERGL1B_sec_Sec12p_Sar1p_Shl23p_Lst1p_Bet1p_Bos1p_complex Pre budding complex forming for soluble proteins, no gene assigned.
- PAS_chr2-2_0009 → PAS_chr2-2_0009_mature in the Golgi. PAS_chr2-2_0009 Mature, no gene assigned.
- PAS_chr2-2_0017_misfolding → PAS_chr2-2_0017_subunit in the cytoplasm. PAS_chr2-2_0017_degradation_misfolding_c, no gene assigned.
- 824 H2O + 824 ATP + PAS_chr2-2_0017_subunit → 824 H+ + 824 Phosphate + 22 L-Glutamine + 46 L-Glutamate + 824 ADP + 13 L-Methionine + 68 L-Serine + 28 L-Alanine + 54 L-Aspartate + 45 Glycine + 39 L-Asparagine + 21 L-Arginine + 6 L-Tryptophan + 29 L-Phenylalanine + 40 L-Lysine + 28 L-Tyrosine + 34 L-Threonine + 8 L-Cysteine + 58 L-Leucine + 16 L-Histidine + 28 L-Valine + 22 L-Proline + 30 L-Isoleucine in the cytoplasm. r_PAS_chr2-2_0017_subunit_degradation, no gene assigned.
- 4 GDP-D-mannose + PAS_chr2-2_0017_M8 → 4 GDP + PAS_chr2-2_0017_M8_GNG_G1 in the Golgi. PAS chr2-2 0017 M8 GLNG Golgi N linked glycosylation I sec Och1p complex, no gene assigned.
- 7.2 GDP-D-mannose + PAS_chr2-2_0017_M8_GNG_G1 → 7.2 GDP + PAS_chr2-2_0017_M8_GNG_G2 in the Golgi. PAS chr2-2 0017 M8 GLNG Golgi N linked glycosylation II sec MPOLI complex, no gene assigned.
- 24 GDP-D-mannose + PAS_chr2-2_0017_M8_GNG_G2 → 24 GDP + PAS_chr2-2_0017_M8_GNG_G3 in the Golgi. PAS chr2-2 0017 M8 GLNG Golgi N linked glycosylation III sec MPoLII complex, no gene assigned.
- 0.8 GDP-D-mannose + PAS_chr2-2_0017_M8_GNG_G3 → 0.8 GDP + PAS_chr2-2_0017_M8_GNG_G4 in the Golgi. PAS chr2-2 0017 M8 GLNG Golgi N linked glycosylation II sec Mnn2pA complex, no gene assigned.
- PAS_chr2-2_0017_M8_GNG_G4 → PAS_chr2-2_0017_M8_GNG_G4_mature in the Golgi. PAS_chr2-2_0017_M8_GNG_G4 Mature, no gene assigned.
- 0.8 GDP-D-mannose + PAS_chr2-2_0017_M8_GNG_G3 → 0.8 GDP + PAS_chr2-2_0017_M8_GNG_G4 in the Golgi. PAS chr2-2 0017 M8 GLNG Golgi N linked glycosylation II sec Mnn2pB complex, no gene assigned.
- 0.8 GDP-D-mannose + PAS_chr2-2_0017_M8_GNG_G3 → 0.8 GDP + PAS_chr2-2_0017_M8_GNG_G4 in the Golgi. PAS chr2-2 0017 M8 GLNG Golgi N linked glycosylation II sec Mnn2pC complex, no gene assigned.
- 11 ATP + 11 H2O + PAS_chr2-2_0021 → 11 ADP + 11 Phosphate + 11 H+ + PAS_chr2-2_0021_misf in the endoplasmic reticulum. PAS chr2-2 0021 ERAD misfold sec Kar2p complex, no gene assigned.
- PAS_chr2-2_0021_misf → PAS_chr2-2_0021_misf_G1 in the endoplasmic reticulum. PAS_chr2-2_0021_ERAD2B, no gene assigned.
- PAS_chr2-2_0021_misf_G1 → PAS_chr2-2_0021_misf_G2 in the endoplasmic reticulum. PAS_chr2-2_0021_ER no real function3, no gene assigned.
- PAS_chr2-2_0021_misf_G2 → PAS_chr2-2_0021_misf_G3 in the endoplasmic reticulum. PAS_chr2-2_0021_ER no real function4, no gene assigned.
- PAS_chr2-2_0021_misf_G3 → PAS_chr2-2_0021_misf_G4 in the endoplasmic reticulum. PAS chr2-2 0021 GPImisfoldII, no gene assigned.
- PAS_chr2-2_0021_misf_G4 → PAS_chr2-2_0021_misf_G5 in the endoplasmic reticulum. PAS_chr2-2_0021_Survaliancecplx formation of misfoled protein_Yos9p_Hrd3p_Hrd1p_Usa1p_Der1p, no gene assigned.
- PAS_chr2-2_0021_misf → PAS_chr2-2_0021_misf2 in the endoplasmic reticulum. PAS_chr2-2_0021_cycle_accumulation, no gene assigned.
- 110 ATP + 110 H2O + PAS_chr2-2_0021_misf2 → 110 ADP + 110 Phosphate + 110 H+ + PAS_chr2-2_0021_misfolding_acc in the endoplasmic reticulum. PAS chr2-2 0021 cycle accumulation sec acc kar2p complex, no gene assigned.
- PAS_chr2-2_0021_misf_G6 → PAS_chr2-2_0021_misfolding in the cytoplasm. PAS chr2-2 0021 ERAD sec Dsk2p Rad23p Uba1p complex, no gene assigned.
- PAS_chr2-2_0021_misfolding → PAS_chr2-2_0021_subunit in the cytoplasm. PAS_chr2-2_0021_degradation_misfolding_c, no gene assigned.
- 535 H2O + 535 ATP + PAS_chr2-2_0021_subunit → 535 H+ + 535 Phosphate + 10 L-Glutamine + 21 L-Glutamate + 535 ADP + 3 L-Methionine + 31 L-Serine + 28 L-Alanine + 26 L-Aspartate + 39 Glycine + 18 L-Asparagine + 20 L-Arginine + 2 L-Tryptophan + 14 L-Phenylalanine + 36 L-Lysine + 16 L-Tyrosine + 18 L-Threonine + 3 L-Cysteine + 44 L-Leucine + 3 L-Histidine + 28 L-Valine + 28 L-Proline + 25 L-Isoleucine in the cytoplasm. r_PAS_chr2-2_0021_subunit_degradation, no gene assigned.
- H2O + GTP + PAS_chr2-2_0021 → Phosphate + H+ + GDP + PAS_chr2-2_0021_COP_coated in the endoplasmic reticulum. PAS_chr2-2_0021_s_COPII_normal_ERGL1A_sec_Sec12p_Sar1p_Sec23p_Sec24p_Erv29p_Bet1p_Bos1p_complex Pre budding complex forming for soluble proteins, no gene assigned.
- H2O + GTP + PAS_chr2-2_0021 → Phosphate + H+ + GDP + PAS_chr2-2_0021_COP_coated in the endoplasmic reticulum. PAS_chr2-2_0021_s_COPII_normal_ERGL1A_sec_Sec12p_Sar1p_Shl23p_Lst1p_Erv29p_Bet1p_Bos1p_complex Pre budding complex forming for soluble proteins, no gene assigned.
- PAS_chr2-2_0021 → PAS_chr2-2_0021_mature in the Golgi. PAS_chr2-2_0021 Mature, no gene assigned.
- 4 ATP + 4 H2O + PAS_chr2-2_0035 → 4 ADP + 4 Phosphate + 4 H+ + PAS_chr2-2_0035_misf in the endoplasmic reticulum. PAS chr2-2 0035 ERAD misfold sec Kar2p complex, no gene assigned.
- PAS_chr2-2_0035_misf → PAS_chr2-2_0035_misf_G1 in the endoplasmic reticulum. PAS_chr2-2_0035_ERAD2B, no gene assigned.
- PAS_chr2-2_0035_misf_G1 → PAS_chr2-2_0035_misf_G2 in the endoplasmic reticulum. PAS_chr2-2_0035_ER no real function3, no gene assigned.
- PAS_chr2-2_0035_misf_G2 → PAS_chr2-2_0035_misf_G3 in the endoplasmic reticulum. PAS_chr2-2_0035_ER no real function4, no gene assigned.
- PAS_chr2-2_0035_misf_G3 → PAS_chr2-2_0035_misf_G4 in the endoplasmic reticulum. PAS chr2-2 0035 GPImisfoldII, no gene assigned.
- PAS_chr2-2_0035_misf_G4 → PAS_chr2-2_0035_misf_G5 in the endoplasmic reticulum. PAS_chr2-2_0035_Survaliancecplx formation of misfoled protein_Yos9p_Hrd3p_Hrd1p_Usa1p_Der1p, no gene assigned.
- PAS_chr2-2_0035_misf → PAS_chr2-2_0035_misf2 in the endoplasmic reticulum. PAS_chr2-2_0035_cycle_accumulation, no gene assigned.
- 40 ATP + 40 H2O + PAS_chr2-2_0035_misf2 → 40 ADP + 40 Phosphate + 40 H+ + PAS_chr2-2_0035_misfolding_acc in the endoplasmic reticulum. PAS chr2-2 0035 cycle accumulation sec acc kar2p complex, no gene assigned.
- PAS_chr2-2_0035_misf_G6 → PAS_chr2-2_0035_misfolding in the cytoplasm. PAS chr2-2 0035 ERAD sec Dsk2p Rad23p Uba1p complex, no gene assigned.
- PAS_chr2-2_0035_misfolding → PAS_chr2-2_0035_subunit in the cytoplasm. PAS_chr2-2_0035_degradation_misfolding_c, no gene assigned.
- 163 H2O + 163 ATP + PAS_chr2-2_0035_subunit → 163 H+ + 163 Phosphate + 4 L-Glutamine + 10 L-Glutamate + 163 ADP + 4 L-Methionine + 6 L-Serine + 7 L-Alanine + 6 L-Aspartate + 8 Glycine + 5 L-Asparagine + 12 L-Arginine + 4 L-Tryptophan + 7 L-Phenylalanine + 9 L-Lysine + 6 L-Tyrosine + 6 L-Threonine + L-Cysteine + 10 L-Leucine + 3 L-Histidine + 6 L-Valine + 7 L-Proline + 6 L-Isoleucine in the cytoplasm. r_PAS_chr2-2_0035_subunit_degradation, no gene assigned.
- H2O + GTP + PAS_chr2-2_0035 → Phosphate + H+ + GDP + PAS_chr2-2_0035_COP_coated in the endoplasmic reticulum. PAS_chr2-2_0035_COPII_TransM_ERGL1B_sec_Sec12p_Sar1p_Sec23p_Sec24p_Bet1p_Bos1p_complex Pre budding complex forming for soluble proteins, no gene assigned.
- H2O + GTP + PAS_chr2-2_0035 → Phosphate + H+ + GDP + PAS_chr2-2_0035_COP_coated in the endoplasmic reticulum. PAS_chr2-2_0035_COPII_TransM_ERGL1B_sec_Sec12p_Sar1p_Shl23p_Lst1p_Bet1p_Bos1p_complex Pre budding complex forming for soluble proteins, no gene assigned.
- PAS_chr2-2_0035 → PAS_chr2-2_0035_mature in the Golgi. PAS_chr2-2_0035 Mature, no gene assigned.
- PAS_chr2-2_0036_misfolding → PAS_chr2-2_0036_subunit in the cytoplasm. PAS_chr2-2_0036_degradation_misfolding_c, no gene assigned.
- 768 H2O + 768 ATP + PAS_chr2-2_0036_subunit → 768 H+ + 768 Phosphate + 15 L-Glutamine + 20 L-Glutamate + 768 ADP + 9 L-Methionine + 54 L-Serine + 34 L-Alanine + 24 L-Aspartate + 21 Glycine + 25 L-Asparagine + 23 L-Arginine + 10 L-Tryptophan + 46 L-Phenylalanine + 27 L-Lysine + 35 L-Tyrosine + 21 L-Threonine + 7 L-Cysteine + 84 L-Leucine + 16 L-Histidine + 41 L-Valine + 34 L-Proline + 46 L-Isoleucine in the cytoplasm. r_PAS_chr2-2_0036_subunit_degradation, no gene assigned.
- GDP-D-mannose + PAS_chr2-2_0036_M8 → GDP + PAS_chr2-2_0036_M8_GNG_G1 in the Golgi. PAS chr2-2 0036 M8 GLNG Golgi N linked glycosylation I sec Och1p complex, no gene assigned.
- 1.8 GDP-D-mannose + PAS_chr2-2_0036_M8_GNG_G1 → 1.8 GDP + PAS_chr2-2_0036_M8_GNG_G2 in the Golgi. PAS chr2-2 0036 M8 GLNG Golgi N linked glycosylation II sec MPOLI complex, no gene assigned.
- 6 GDP-D-mannose + PAS_chr2-2_0036_M8_GNG_G2 → 6 GDP + PAS_chr2-2_0036_M8_GNG_G3 in the Golgi. PAS chr2-2 0036 M8 GLNG Golgi N linked glycosylation III sec MPoLII complex, no gene assigned.
- 0.2 GDP-D-mannose + PAS_chr2-2_0036_M8_GNG_G3 → 0.2 GDP + PAS_chr2-2_0036_M8_GNG_G4 in the Golgi. PAS chr2-2 0036 M8 GLNG Golgi N linked glycosylation II sec Mnn2pA complex, no gene assigned.
- PAS_chr2-2_0036_M8_GNG_G4 → PAS_chr2-2_0036_M8_GNG_G4_mature in the Golgi. PAS_chr2-2_0036_M8_GNG_G4 Mature, no gene assigned.
- 0.2 GDP-D-mannose + PAS_chr2-2_0036_M8_GNG_G3 → 0.2 GDP + PAS_chr2-2_0036_M8_GNG_G4 in the Golgi. PAS chr2-2 0036 M8 GLNG Golgi N linked glycosylation II sec Mnn2pB complex, no gene assigned.
- 0.2 GDP-D-mannose + PAS_chr2-2_0036_M8_GNG_G3 → 0.2 GDP + PAS_chr2-2_0036_M8_GNG_G4 in the Golgi. PAS chr2-2 0036 M8 GLNG Golgi N linked glycosylation II sec Mnn2pC complex, no gene assigned.
- PAS_chr2-2_0039_misfolding → PAS_chr2-2_0039_subunit in the cytoplasm. PAS_chr2-2_0039_degradation_misfolding_c, no gene assigned.
- 685 H2O + 685 ATP + PAS_chr2-2_0039_subunit → 685 H+ + 685 Phosphate + 16 L-Glutamine + 21 L-Glutamate + 685 ADP + 12 L-Methionine + 37 L-Serine + 26 L-Alanine + 18 L-Aspartate + 21 Glycine + 27 L-Asparagine + 14 L-Arginine + 16 L-Tryptophan + 49 L-Phenylalanine + 20 L-Lysine + 33 L-Tyrosine + 37 L-Threonine + 10 L-Cysteine + 61 L-Leucine + 18 L-Histidine + 28 L-Valine + 23 L-Proline + 41 L-Isoleucine in the cytoplasm. r_PAS_chr2-2_0039_subunit_degradation, no gene assigned.
- GDP-D-mannose + PAS_chr2-2_0039_M8 → GDP + PAS_chr2-2_0039_M8_GNG_G1 in the Golgi. PAS chr2-2 0039 M8 GLNG Golgi N linked glycosylation I sec Och1p complex, no gene assigned.
- 1.8 GDP-D-mannose + PAS_chr2-2_0039_M8_GNG_G1 → 1.8 GDP + PAS_chr2-2_0039_M8_GNG_G2 in the Golgi. PAS chr2-2 0039 M8 GLNG Golgi N linked glycosylation II sec MPOLI complex, no gene assigned.
- 6 GDP-D-mannose + PAS_chr2-2_0039_M8_GNG_G2 → 6 GDP + PAS_chr2-2_0039_M8_GNG_G3 in the Golgi. PAS chr2-2 0039 M8 GLNG Golgi N linked glycosylation III sec MPoLII complex, no gene assigned.
- 0.2 GDP-D-mannose + PAS_chr2-2_0039_M8_GNG_G3 → 0.2 GDP + PAS_chr2-2_0039_M8_GNG_G4 in the Golgi. PAS chr2-2 0039 M8 GLNG Golgi N linked glycosylation II sec Mnn2pA complex, no gene assigned.
- PAS_chr2-2_0039_M8_GNG_G4 → PAS_chr2-2_0039_M8_GNG_G4_mature in the Golgi. PAS_chr2-2_0039_M8_GNG_G4 Mature, no gene assigned.
- 0.2 GDP-D-mannose + PAS_chr2-2_0039_M8_GNG_G3 → 0.2 GDP + PAS_chr2-2_0039_M8_GNG_G4 in the Golgi. PAS chr2-2 0039 M8 GLNG Golgi N linked glycosylation II sec Mnn2pB complex, no gene assigned.
- 0.2 GDP-D-mannose + PAS_chr2-2_0039_M8_GNG_G3 → 0.2 GDP + PAS_chr2-2_0039_M8_GNG_G4 in the Golgi. PAS chr2-2 0039 M8 GLNG Golgi N linked glycosylation II sec Mnn2pC complex, no gene assigned.
- 11 ATP + 11 H2O + PAS_chr2-2_0044 → 11 ADP + 11 Phosphate + 11 H+ + PAS_chr2-2_0044_misf in the endoplasmic reticulum. PAS chr2-2 0044 ERAD misfold sec Kar2p complex, no gene assigned.
- PAS_chr2-2_0044_misf → PAS_chr2-2_0044_misf_G1 in the endoplasmic reticulum. PAS_chr2-2_0044_ERAD2B, no gene assigned.
- PAS_chr2-2_0044_misf_G1 → PAS_chr2-2_0044_misf_G2 in the endoplasmic reticulum. PAS_chr2-2_0044_ER no real function3, no gene assigned.
- PAS_chr2-2_0044_misf_G2 → PAS_chr2-2_0044_misf_G3 in the endoplasmic reticulum. PAS_chr2-2_0044_ER no real function4, no gene assigned.
- PAS_chr2-2_0044_misf_G3 → PAS_chr2-2_0044_misf_G4 in the endoplasmic reticulum. PAS chr2-2 0044 GPImisfoldII, no gene assigned.
- PAS_chr2-2_0044_misf_G4 → PAS_chr2-2_0044_misf_G5 in the endoplasmic reticulum. PAS chr2-2 0044 sec Ubc6p Ubc7p Hrd1p Hrd3p Der1p complex, no gene assigned.
- PAS_chr2-2_0044_misf_G4 → PAS_chr2-2_0044_misf_G5 in the endoplasmic reticulum. PAS_chr2-2_0044_ERADM2_sec_Ubc6p_Ubc7p_Doa10p_complex, no gene assigned.
- PAS_chr2-2_0044_misf → PAS_chr2-2_0044_misf2 in the endoplasmic reticulum. PAS_chr2-2_0044_cycle_accumulation, no gene assigned.
- 110 ATP + 110 H2O + PAS_chr2-2_0044_misf2 → 110 ADP + 110 Phosphate + 110 H+ + PAS_chr2-2_0044_misfolding_acc in the endoplasmic reticulum. PAS chr2-2 0044 cycle accumulation sec acc kar2p complex, no gene assigned.
- PAS_chr2-2_0044_misf_G6 → PAS_chr2-2_0044_misfolding in the cytoplasm. PAS chr2-2 0044 ERAD sec Dsk2p Rad23p Uba1p complex, no gene assigned.
- PAS_chr2-2_0044_misfolding → PAS_chr2-2_0044_subunit in the cytoplasm. PAS_chr2-2_0044_degradation_misfolding_c, no gene assigned.
- 529 H2O + 529 ATP + PAS_chr2-2_0044_subunit → 529 H+ + 529 Phosphate + 14 L-Glutamine + 16 L-Glutamate + 529 ADP + 9 L-Methionine + 21 L-Serine + 20 L-Alanine + 14 L-Aspartate + 24 Glycine + 18 L-Asparagine + 8 L-Arginine + 6 L-Tryptophan + 40 L-Phenylalanine + 22 L-Lysine + 20 L-Tyrosine + 25 L-Threonine + 9 L-Cysteine + 45 L-Leucine + 7 L-Histidine + 35 L-Valine + 11 L-Proline + 44 L-Isoleucine in the cytoplasm. r_PAS_chr2-2_0044_subunit_degradation, no gene assigned.
- H2O + GTP + PAS_chr2-2_0044 → Phosphate + H+ + GDP + PAS_chr2-2_0044_COP_coated in the endoplasmic reticulum. PAS_chr2-2_0044_COPII_TransM_ERGL1B_sec_Sec12p_Sar1p_Sec23p_Sec24p_Bet1p_Bos1p_complex Pre budding complex forming for soluble proteins, no gene assigned.
- H2O + GTP + PAS_chr2-2_0044 → Phosphate + H+ + GDP + PAS_chr2-2_0044_COP_coated in the endoplasmic reticulum. PAS_chr2-2_0044_COPII_TransM_ERGL1B_sec_Sec12p_Sar1p_Shl23p_Lst1p_Bet1p_Bos1p_complex Pre budding complex forming for soluble proteins, no gene assigned.
- PAS_chr2-2_0044 → PAS_chr2-2_0044_mature in the Golgi. PAS_chr2-2_0044 Mature, no gene assigned.
- 12.15 ATP + 12.15 H2O + PAS_chr2-2_0048 → 12.15 ADP + 12.15 Phosphate + 12.15 H+ + PAS_chr2-2_0048_Kar2ATPcplx in the endoplasmic reticulum. PAS_chr2-2_0048_DSB_PDI_BIP_NEFS_complex Formation of folding complex with Kar2ATP and disulfide bond formation, no gene assigned.
- PAS_chr2-2_0048_misfolding → PAS_chr2-2_0048_subunit in the cytoplasm. PAS_chr2-2_0048_degradation_misfolding_c, no gene assigned.
- 631 H2O + 631 ATP + PAS_chr2-2_0048_subunit → 631 H+ + 631 Phosphate + 14 L-Glutamine + 39 L-Glutamate + 631 ADP + 9 L-Methionine + 21 L-Serine + 44 L-Alanine + 23 L-Aspartate + 55 Glycine + 18 L-Asparagine + 18 L-Arginine + 2 L-Tryptophan + 18 L-Phenylalanine + 39 L-Lysine + 11 L-Tyrosine + 30 L-Threonine + 5 L-Cysteine + 33 L-Leucine + 14 L-Histidine + 40 L-Valine + 15 L-Proline + 39 L-Isoleucine in the cytoplasm. r_PAS_chr2-2_0048_subunit_degradation, no gene assigned.
- 2 GDP-D-mannose + PAS_chr2-2_0048_DSB_OG_M1 → 2 GDP + PAS_chr2-2_0048_DSB_OG_M1_GOG_G1 in the Golgi. PAS chr2-2 0048 DSB OG M1 GLOG Golgi O linked manosylation I sec KTR complex, no gene assigned.
- PAS_chr2-2_0048_DSB_OG_M1_GOG_G1 → PAS_chr2-2_0048_DSB_OG_M1_GOG_G1_mature in the Golgi. PAS_chr2-2_0048_DSB_OG_M1_GOG_G1 Mature, no gene assigned.
- 7 ATP + 7 H2O + PAS_chr2-2_0063 → 7 ADP + 7 Phosphate + 7 H+ + PAS_chr2-2_0063_misf in the endoplasmic reticulum. PAS chr2-2 0063 ERAD misfold sec Kar2p complex, no gene assigned.
- PAS_chr2-2_0063_misf → PAS_chr2-2_0063_misf_G1 in the endoplasmic reticulum. PAS_chr2-2_0063_ERAD2B, no gene assigned.
- PAS_chr2-2_0063_misf_G1 → PAS_chr2-2_0063_misf_G2 in the endoplasmic reticulum. PAS_chr2-2_0063_ER no real function3, no gene assigned.
- PAS_chr2-2_0063_misf_G2 → PAS_chr2-2_0063_misf_G3 in the endoplasmic reticulum. PAS_chr2-2_0063_ER no real function4, no gene assigned.
- PAS_chr2-2_0063_misf_G3 → PAS_chr2-2_0063_misf_G4 in the endoplasmic reticulum. PAS chr2-2 0063 GPImisfoldII, no gene assigned.
- PAS_chr2-2_0063_misf_G4 → PAS_chr2-2_0063_misf_G5 in the endoplasmic reticulum. PAS chr2-2 0063 sec Ubc6p Ubc7p Hrd1p Hrd3p Der1p complex, no gene assigned.
- PAS_chr2-2_0063_misf_G4 → PAS_chr2-2_0063_misf_G5 in the endoplasmic reticulum. PAS_chr2-2_0063_ERADM2_sec_Ubc6p_Ubc7p_Doa10p_complex, no gene assigned.
- PAS_chr2-2_0063_misf → PAS_chr2-2_0063_misf2 in the endoplasmic reticulum. PAS_chr2-2_0063_cycle_accumulation, no gene assigned.
- 70 ATP + 70 H2O + PAS_chr2-2_0063_misf2 → 70 ADP + 70 Phosphate + 70 H+ + PAS_chr2-2_0063_misfolding_acc in the endoplasmic reticulum. PAS chr2-2 0063 cycle accumulation sec acc kar2p complex, no gene assigned.
- PAS_chr2-2_0063_misf_G6 → PAS_chr2-2_0063_misfolding in the cytoplasm. PAS chr2-2 0063 ERAD sec Dsk2p Rad23p Uba1p complex, no gene assigned.
- PAS_chr2-2_0063_misfolding → PAS_chr2-2_0063_subunit in the cytoplasm. PAS_chr2-2_0063_degradation_misfolding_c, no gene assigned.
- 379 H2O + 379 ATP + PAS_chr2-2_0063_subunit → 379 H+ + 379 Phosphate + 7 L-Glutamine + 18 L-Glutamate + 379 ADP + 10 L-Methionine + 19 L-Serine + 27 L-Alanine + 15 L-Aspartate + 19 Glycine + 8 L-Asparagine + 16 L-Arginine + 2 L-Tryptophan + 11 L-Phenylalanine + 22 L-Lysine + 10 L-Tyrosine + 14 L-Threonine + 4 L-Cysteine + 32 L-Leucine + 3 L-Histidine + 28 L-Valine + 16 L-Proline + 12 L-Isoleucine in the cytoplasm. r_PAS_chr2-2_0063_subunit_degradation, no gene assigned.
- H2O + GTP + PAS_chr2-2_0063 → Phosphate + H+ + GDP + PAS_chr2-2_0063_COP_coated in the endoplasmic reticulum. PAS_chr2-2_0063_COPII_TransM_ERGL1B_sec_Sec12p_Sar1p_Sec23p_Sec24p_Bet1p_Bos1p_complex Pre budding complex forming for soluble proteins, no gene assigned.
- H2O + GTP + PAS_chr2-2_0063 → Phosphate + H+ + GDP + PAS_chr2-2_0063_COP_coated in the endoplasmic reticulum. PAS_chr2-2_0063_COPII_TransM_ERGL1B_sec_Sec12p_Sar1p_Shl23p_Lst1p_Bet1p_Bos1p_complex Pre budding complex forming for soluble proteins, no gene assigned.
- PAS_chr2-2_0063 → PAS_chr2-2_0063_mature in the Golgi. PAS_chr2-2_0063 Mature, no gene assigned.
- 12 ATP + 12 H2O + PAS_chr2-2_0065 → 12 ADP + 12 Phosphate + 12 H+ + PAS_chr2-2_0065_misf in the endoplasmic reticulum. PAS chr2-2 0065 ERAD misfold sec Kar2p complex, no gene assigned.
- PAS_chr2-2_0065_misf → PAS_chr2-2_0065_misf_G1 in the endoplasmic reticulum. PAS_chr2-2_0065_ERAD2B, no gene assigned.
- PAS_chr2-2_0065_misf_G1 → PAS_chr2-2_0065_misf_G2 in the endoplasmic reticulum. PAS_chr2-2_0065_ER no real function3, no gene assigned.
- PAS_chr2-2_0065_misf_G2 → PAS_chr2-2_0065_misf_G3 in the endoplasmic reticulum. PAS_chr2-2_0065_ER no real function4, no gene assigned.
- PAS_chr2-2_0065_misf_G3 → PAS_chr2-2_0065_misf_G4 in the endoplasmic reticulum. PAS chr2-2 0065 GPImisfoldII, no gene assigned.
- PAS_chr2-2_0065_misf_G4 → PAS_chr2-2_0065_misf_G5 in the endoplasmic reticulum. PAS_chr2-2_0065_Survaliancecplx formation of misfoled protein_Yos9p_Hrd3p_Hrd1p_Usa1p_Der1p, no gene assigned.
- PAS_chr2-2_0065_misf → PAS_chr2-2_0065_misf2 in the endoplasmic reticulum. PAS_chr2-2_0065_cycle_accumulation, no gene assigned.
- 120 ATP + 120 H2O + PAS_chr2-2_0065_misf2 → 120 ADP + 120 Phosphate + 120 H+ + PAS_chr2-2_0065_misfolding_acc in the endoplasmic reticulum. PAS chr2-2 0065 cycle accumulation sec acc kar2p complex, no gene assigned.
- PAS_chr2-2_0065_misf_G6 → PAS_chr2-2_0065_misfolding in the cytoplasm. PAS chr2-2 0065 ERAD sec Dsk2p Rad23p Uba1p complex, no gene assigned.
- PAS_chr2-2_0065_misfolding → PAS_chr2-2_0065_subunit in the cytoplasm. PAS_chr2-2_0065_degradation_misfolding_c, no gene assigned.
- 583 H2O + 583 ATP + PAS_chr2-2_0065_subunit → 583 H+ + 583 Phosphate + 11 L-Glutamine + 10 L-Glutamate + 583 ADP + 14 L-Methionine + 38 L-Serine + 31 L-Alanine + 12 L-Aspartate + 29 Glycine + 10 L-Asparagine + 22 L-Arginine + 8 L-Tryptophan + 27 L-Phenylalanine + 12 L-Lysine + 19 L-Tyrosine + 32 L-Threonine + 17 L-Cysteine + 62 L-Leucine + 5 L-Histidine + 32 L-Valine + 22 L-Proline + 37 L-Isoleucine in the cytoplasm. r_PAS_chr2-2_0065_subunit_degradation, no gene assigned.
- H2O + GTP + PAS_chr2-2_0065 → Phosphate + H+ + GDP + PAS_chr2-2_0065_COP_coated in the endoplasmic reticulum. PAS_chr2-2_0065_COPII_TransM_ERGL1B_sec_Sec12p_Sar1p_Sec23p_Sec24p_Bet1p_Bos1p_complex Pre budding complex forming for soluble proteins, no gene assigned.
- H2O + GTP + PAS_chr2-2_0065 → Phosphate + H+ + GDP + PAS_chr2-2_0065_COP_coated in the endoplasmic reticulum. PAS_chr2-2_0065_COPII_TransM_ERGL1B_sec_Sec12p_Sar1p_Shl23p_Lst1p_Bet1p_Bos1p_complex Pre budding complex forming for soluble proteins, no gene assigned.
- PAS_chr2-2_0065 → PAS_chr2-2_0065_mature in the Golgi. PAS_chr2-2_0065 Mature, no gene assigned.
- PAS_chr2-2_0076_misfolding → PAS_chr2-2_0076_subunit in the cytoplasm. PAS_chr2-2_0076_degradation_misfolding_c, no gene assigned.
- 1241 H2O + 1241 ATP + PAS_chr2-2_0076_subunit → 1241 H+ + 1241 Phosphate + 28 L-Glutamine + 44 L-Glutamate + 1241 ADP + 14 L-Methionine + 79 L-Serine + 48 L-Alanine + 55 L-Aspartate + 60 Glycine + 30 L-Asparagine + 31 L-Arginine + 12 L-Tryptophan + 73 L-Phenylalanine + 47 L-Lysine + 44 L-Tyrosine + 51 L-Threonine + 8 L-Cysteine + 117 L-Leucine + 27 L-Histidine + 64 L-Valine + 38 L-Proline + 86 L-Isoleucine in the cytoplasm. r_PAS_chr2-2_0076_subunit_degradation, no gene assigned.
- 3 GDP-D-mannose + PAS_chr2-2_0076_M8 → 3 GDP + PAS_chr2-2_0076_M8_GNG_G1 in the Golgi. PAS chr2-2 0076 M8 GLNG Golgi N linked glycosylation I sec Och1p complex, no gene assigned.
- 5.4 GDP-D-mannose + PAS_chr2-2_0076_M8_GNG_G1 → 5.4 GDP + PAS_chr2-2_0076_M8_GNG_G2 in the Golgi. PAS chr2-2 0076 M8 GLNG Golgi N linked glycosylation II sec MPOLI complex, no gene assigned.
- 18 GDP-D-mannose + PAS_chr2-2_0076_M8_GNG_G2 → 18 GDP + PAS_chr2-2_0076_M8_GNG_G3 in the Golgi. PAS chr2-2 0076 M8 GLNG Golgi N linked glycosylation III sec MPoLII complex, no gene assigned.
- 0.6 GDP-D-mannose + PAS_chr2-2_0076_M8_GNG_G3 → 0.6 GDP + PAS_chr2-2_0076_M8_GNG_G4 in the Golgi. PAS chr2-2 0076 M8 GLNG Golgi N linked glycosylation II sec Mnn2pA complex, no gene assigned.
- PAS_chr2-2_0076_M8_GNG_G4 → PAS_chr2-2_0076_M8_GNG_G4_mature in the Golgi. PAS_chr2-2_0076_M8_GNG_G4 Mature, no gene assigned.
- 0.6 GDP-D-mannose + PAS_chr2-2_0076_M8_GNG_G3 → 0.6 GDP + PAS_chr2-2_0076_M8_GNG_G4 in the Golgi. PAS chr2-2 0076 M8 GLNG Golgi N linked glycosylation II sec Mnn2pB complex, no gene assigned.
- 0.6 GDP-D-mannose + PAS_chr2-2_0076_M8_GNG_G3 → 0.6 GDP + PAS_chr2-2_0076_M8_GNG_G4 in the Golgi. PAS chr2-2 0076 M8 GLNG Golgi N linked glycosylation II sec Mnn2pC complex, no gene assigned.
- PAS_chr2-2_0084_misfolding → PAS_chr2-2_0084_subunit in the cytoplasm. PAS_chr2-2_0084_degradation_misfolding_c, no gene assigned.
- 655 H2O + 655 ATP + PAS_chr2-2_0084_subunit → 655 H+ + 655 Phosphate + 15 L-Glutamine + 27 L-Glutamate + 655 ADP + 8 L-Methionine + 41 L-Serine + 45 L-Alanine + 40 L-Aspartate + 39 Glycine + 19 L-Asparagine + 16 L-Arginine + 7 L-Tryptophan + 24 L-Phenylalanine + 30 L-Lysine + 20 L-Tyrosine + 32 L-Threonine + 3 L-Cysteine + 46 L-Leucine + 17 L-Histidine + 34 L-Valine + 15 L-Proline + 27 L-Isoleucine in the cytoplasm. r_PAS_chr2-2_0084_subunit_degradation, no gene assigned.
- 3 GDP-D-mannose + PAS_chr2-2_0084_OG_M1_M8 → 3 GDP + PAS_chr2-2_0084_OG_M1_M8_GNG_G1 in the Golgi. PAS chr2-2 0084 OG M1 M8 GLNG Golgi N linked glycosylation I sec Och1p complex, no gene assigned.
- 5.4 GDP-D-mannose + PAS_chr2-2_0084_OG_M1_M8_GNG_G1 → 5.4 GDP + PAS_chr2-2_0084_OG_M1_M8_GNG_G2 in the Golgi. PAS chr2-2 0084 OG M1 M8 GLNG Golgi N linked glycosylation II sec MPOLI complex, no gene assigned.
- 18 GDP-D-mannose + PAS_chr2-2_0084_OG_M1_M8_GNG_G2 → 18 GDP + PAS_chr2-2_0084_OG_M1_M8_GNG_G3 in the Golgi. PAS chr2-2 0084 OG M1 M8 GLNG Golgi N linked glycosylation III sec MPoLII complex, no gene assigned.
- 0.6 GDP-D-mannose + PAS_chr2-2_0084_OG_M1_M8_GNG_G3 → 0.6 GDP + PAS_chr2-2_0084_OG_M1_M8_GNG_G4 in the Golgi. PAS chr2-2 0084 OG M1 M8 GLNG Golgi N linked glycosylation II sec Mnn2pA complex, no gene assigned.
- 2 GDP-D-mannose + PAS_chr2-2_0084_OG_M1_M8_GNG_G4 → 2 GDP + PAS_chr2-2_0084_OG_M1_M8_GNG_G4_GOG_G1 in the Golgi. PAS chr2-2 0084 OG M1 M8 GNG G4 GLOG Golgi O linked manosylation I sec KTR complex, no gene assigned.
- PAS_chr2-2_0084_OG_M1_M8_GNG_G4_GOG_G1 → PAS_chr2-2_0084_OG_M1_M8_GNG_G4_GOG_G1_mature in the Golgi. PAS_chr2-2_0084_OG_M1_M8_GNG_G4_GOG_G1 Mature, no gene assigned.
- 0.6 GDP-D-mannose + PAS_chr2-2_0084_OG_M1_M8_GNG_G3 → 0.6 GDP + PAS_chr2-2_0084_OG_M1_M8_GNG_G4 in the Golgi. PAS chr2-2 0084 OG M1 M8 GLNG Golgi N linked glycosylation II sec Mnn2pB complex, no gene assigned.
- 0.6 GDP-D-mannose + PAS_chr2-2_0084_OG_M1_M8_GNG_G3 → 0.6 GDP + PAS_chr2-2_0084_OG_M1_M8_GNG_G4 in the Golgi. PAS chr2-2 0084 OG M1 M8 GLNG Golgi N linked glycosylation II sec Mnn2pC complex, no gene assigned.
- 2 ATP + 2 H2O + PAS_chr2-2_0092 → 2 ADP + 2 Phosphate + 2 H+ + PAS_chr2-2_0092_misf in the endoplasmic reticulum. PAS chr2-2 0092 ERAD misfold sec Kar2p complex, no gene assigned.
- PAS_chr2-2_0092_misf → PAS_chr2-2_0092_misf_G1 in the endoplasmic reticulum. PAS_chr2-2_0092_ERAD2B, no gene assigned.
- PAS_chr2-2_0092_misf_G1 → PAS_chr2-2_0092_misf_G2 in the endoplasmic reticulum. PAS_chr2-2_0092_ER no real function3, no gene assigned.
- PAS_chr2-2_0092_misf_G2 → PAS_chr2-2_0092_misf_G3 in the endoplasmic reticulum. PAS_chr2-2_0092_ER no real function4, no gene assigned.
- PAS_chr2-2_0092_misf_G3 → PAS_chr2-2_0092_misf_G4 in the endoplasmic reticulum. PAS chr2-2 0092 GPImisfoldII, no gene assigned.
- PAS_chr2-2_0092_misf_G4 → PAS_chr2-2_0092_misf_G5 in the endoplasmic reticulum. PAS_chr2-2_0092_Survaliancecplx formation of misfoled protein_Yos9p_Hrd3p_Hrd1p_Usa1p_Der1p, no gene assigned.
- PAS_chr2-2_0092_misf → PAS_chr2-2_0092_misf2 in the endoplasmic reticulum. PAS_chr2-2_0092_cycle_accumulation, no gene assigned.
- 20 ATP + 20 H2O + PAS_chr2-2_0092_misf2 → 20 ADP + 20 Phosphate + 20 H+ + PAS_chr2-2_0092_misfolding_acc in the endoplasmic reticulum. PAS chr2-2 0092 cycle accumulation sec acc kar2p complex, no gene assigned.
- PAS_chr2-2_0092_misf_G6 → PAS_chr2-2_0092_misfolding in the cytoplasm. PAS chr2-2 0092 ERAD sec Dsk2p Rad23p Uba1p complex, no gene assigned.
- PAS_chr2-2_0092_misfolding → PAS_chr2-2_0092_subunit in the cytoplasm. PAS_chr2-2_0092_degradation_misfolding_c, no gene assigned.
- 96 H2O + 96 ATP + PAS_chr2-2_0092_subunit → 96 H+ + 96 Phosphate + L-Glutamine + 11 L-Glutamate + 96 ADP + 3 L-Methionine + L-Serine + 3 L-Alanine + 4 L-Aspartate + 3 Glycine + 4 L-Asparagine + 5 L-Arginine + L-Tryptophan + 2 L-Phenylalanine + 9 L-Lysine + 3 L-Tyrosine + 3 L-Threonine + 6 L-Leucine + 3 L-Valine + 7 L-Proline + 6 L-Isoleucine in the cytoplasm. r_PAS_chr2-2_0092_subunit_degradation, no gene assigned.
- H2O + GTP + PAS_chr2-2_0092 → Phosphate + H+ + GDP + PAS_chr2-2_0092_COP_coated in the endoplasmic reticulum. PAS_chr2-2_0092_s_COPII_normal_ERGL1A_sec_Sec12p_Sar1p_Sec23p_Sec24p_Erv29p_Bet1p_Bos1p_complex Pre budding complex forming for soluble proteins, no gene assigned.
- H2O + GTP + PAS_chr2-2_0092 → Phosphate + H+ + GDP + PAS_chr2-2_0092_COP_coated in the endoplasmic reticulum. PAS_chr2-2_0092_s_COPII_normal_ERGL1A_sec_Sec12p_Sar1p_Shl23p_Lst1p_Erv29p_Bet1p_Bos1p_complex Pre budding complex forming for soluble proteins, no gene assigned.
- PAS_chr2-2_0092 → PAS_chr2-2_0092_mature in the Golgi. PAS_chr2-2_0092 Mature, no gene assigned.
- PAS_chr2-2_0094_misfolding → PAS_chr2-2_0094_subunit in the cytoplasm. PAS_chr2-2_0094_degradation_misfolding_c, no gene assigned.
- 1331 H2O + 1331 ATP + PAS_chr2-2_0094_subunit → 1331 H+ + 1331 Phosphate + 42 L-Glutamine + 60 L-Glutamate + 1331 ADP + 25 L-Methionine + 88 L-Serine + 68 L-Alanine + 56 L-Aspartate + 52 Glycine + 60 L-Asparagine + 50 L-Arginine + 17 L-Tryptophan + 58 L-Phenylalanine + 64 L-Lysine + 48 L-Tyrosine + 46 L-Threonine + 14 L-Cysteine + 90 L-Leucine + 18 L-Histidine + 74 L-Valine + 45 L-Proline + 50 L-Isoleucine in the cytoplasm. r_PAS_chr2-2_0094_subunit_degradation, no gene assigned.
- 4 GDP-D-mannose + PAS_chr2-2_0094_OG_M1 → 4 GDP + PAS_chr2-2_0094_OG_M1_GOG_G1 in the Golgi. PAS chr2-2 0094 OG M1 GLOG Golgi O linked manosylation I sec KTR complex, no gene assigned.
- PAS_chr2-2_0094_OG_M1_GOG_G1 → PAS_chr2-2_0094_OG_M1_GOG_G1_mature in the Golgi. PAS_chr2-2_0094_OG_M1_GOG_G1 Mature, no gene assigned.
- 17 ATP + 17 H2O + PAS_chr2-2_0101 → 17 ADP + 17 Phosphate + 17 H+ + PAS_chr2-2_0101_misf in the endoplasmic reticulum. PAS chr2-2 0101 ERAD misfold sec Kar2p complex, no gene assigned.